One subsystem of 2702.329 (emmamglass/Gardnerella_Pangenome), a genome-scale metabolic model of Gardnerella vaginalis: 12 reactions and 13 genes.
The model file names no subsystems; reactions are grouped by the subsystem or pathway that their identifiers have in BiGG, VMH, KEGG or MetaCyc, so a group may be only a fragment of its pathway.
Gene identifiers with a prefix, such as gvg:HMPREF0421_21086, appear to be sequence matches in KEGG and can belong to other species.

- Shikimate + ATP ⇌ 3-phosphoshikimate + ADP + H+ in the cytosol. ATP:shikimate 3-phosphotransferase (EC 2.7.1.71), encoded by gvg:HMPREF0421_21086.
- Phosphoenolpyruvate + 3-phosphoshikimate → 5-O--1-Carboxyvinyl-3-phosphoshikimate + Phosphate in the cytosol. 3-Phosphoshikimate 1-Carboxyvinyltransferase (EC 2.5.1.19), encoded by gvg:HMPREF0421_20573.
- 5-O--1-Carboxyvinyl-3-phosphoshikimate → Chorismate + Phosphate in the cytosol. Chorismate Synthase (EC 4.2.3.5), encoded by gvh:HMPREF9231_0449.
- Chorismate → Prephenate in the cytosol. Chorismate Mutase (EC 5.4.99.5), encoded by gvh:HMPREF9231_0415 or gvh:HMPREF9231_1339.
- Prephenate + NAD → p-hydroxyphenylpyruvate + NADH + CO2 in the cytosol. Prephenate Dehydrogenase (EC 1.3.1.12), encoded by gvg:HMPREF0421_21121.
- H+ + Prephenate → H2O + CO2 + Phenylpyruvate in the cytosol. Prephenate Dehydratase (EC 4.2.1.51, 4.2.1.91), encoded by bbay:A4V04_08065 or gvh:HMPREF9231_0415 or vbr:A6E01_16510.
- NADP + Shikimate ⇌ 3-Dehydroshikimate + NADPH + H+ in the cytosol. Shikimate 5-Dehydrogenase (EC 1.1.1.25, 1.1.1.282), encoded by gvg:HMPREF0421_20764 or ptp:RCA23_c30470.
- 5-Dehydroquinate ⇌ H2O + 3-Dehydroshikimate in the cytosol. 3-DEHYDROQUINATE-DEHYDRATASE-RXN (EC 4.2.1.10), encoded by gvg:HMPREF0421_21085.
- Anthranilate + PRPP → N-5-phosphoribosyl-anthranilate + PPi + H+ in the cytosol. ANPRT (EC 2.4.2.18), encoded by daa:AKL17_1428.
- Pretyrosine + H+ → H2O + CO2 + L-Phenylalanine in the cytosol. L-Arogenate hydro-lyase (decarboxylating) (EC 4.2.1.51, 4.2.1.91), encoded by bbay:A4V04_08065 or gvh:HMPREF9231_0415 or vbr:A6E01_16510.
- H2O + Phosphoenolpyruvate + D-Erythrose4-phosphate → Phosphate + DAHP in the cytosol. Dahpsyn-Rxn.N (EC 2.5.1.54, 4.1.2.15), encoded by gvg:HMPREF0421_20347.
- DAHP → 5-Dehydroquinate + Phosphate in the cytosol. 3-Dehydroquinate-Synthase-Rxn.D (EC 4.2.3.4), encoded by gvg:HMPREF0421_21086.

Subsystem: Phenylalanine, tyrosine and tryptophan biosynthesis